sco_target_model_sco (kaist-sbml/gem): Nucleotide Salvage Pathway
Organism: Streptomyces coelicolor A3(2)
101 reactions and 50 genes.

1. 2',3'-cyclic-nucleotide phosphodiesterase (UMP)
   2',3'-Cyclic UMP + H2O -> H+ + 3'-UMP  (extracellular)
   Genes: SCO2015

2. 3'-nucleotidase (UMP)
   H2O + 3'-UMP -> Phosphate + Uridine  (extracellular)
   Genes: SCO2015

3. 2',3'-cyclic-nucleotide phosphodiesterase (CMP)
   2',3'-Cyclic CMP + H2O -> H+ + 3'-cmp  (extracellular)
   Genes: SCO2015

4. 3'-nucleotidase (CMP)
   H2O + 3'-cmp -> Cytidine + Phosphate  (extracellular)
   Genes: SCO2015

5. 2',3'-cyclic-nucleotide phosphodiesterase (AMP)
   2',3'-Cyclic AMP + H2O -> 3'-AMP + H+  (extracellular)
   Genes: SCO2015

6. 3'-nucleotidase (AMP)
   3'-AMP + H2O -> Adenosine + Phosphate  (extracellular)
   Genes: SCO2015

7. 2',3'-cyclic-nucleotide phosphodiesterase (GMP)
   2',3'-Cyclic GMP + H2O -> H+ + 3'-GMP  (extracellular)
   Genes: SCO2015

8. 3'-nucleotidase (GMP)
   3'-GMP + H2O -> Phosphate + Guanosine  (extracellular)
   Genes: SCO2015

9. Adenosine deaminase, EC 3.5.4.4
   H+ + H2O + Adenosine -> Ammonium + Inosine  (cytoplasm)
   Genes: SCO2546 or SCO5662 or SCO4644 or SCO7268 or SCO4901 or SCO7268 or SCO4901

10. Inosine hydrolase, EC 3.2.2.1, 3.2.2.2, 3.2.2.8
   Inosine + H2O -> D-Ribose + Hypoxanthine  (cytoplasm)
   Genes: SCO3779

11. hypoxanthine dehydrogenase, EC 1.17.1.4
   Nicotinamide adenine dinucleotide + H2O + Hypoxanthine -> Xanthine + H+ + Nicotinamide adenine dinucleotide - reduced  (cytoplasm)
   Genes: (SCO6170 and SCO4971 and SCO4972 and SCO1132 and SCO0691 and SCO6172 and SCO2940) or (SCO1134 and SCO0689 and SCO1133 and SCO0690 and SCO4972 and SCO1132 and SCO0691) or (SCO4972 and SCO1132 and SCO0691 and SCO1133 and SCO0690 and SCO1134 and SCO0689)

12. purine-nucleoside phosphorylase (Xanthosine), EC 2.4.2.-, 2.4.2.1
   Phosphate + Xanthosine <-> Xanthine + alpha-D-Ribose 1-phosphate  (cytoplasm)
   Genes: SCO4917

13. purine-nucleoside phosphorylase (Adenosine), EC 2.4.2.1
   Phosphate + Adenosine <-> Adenine + alpha-D-Ribose 1-phosphate  (cytoplasm)
   Genes: SCO4917

14. adenine phosphoribosyltransferase, EC 2.4.2.7, 2.4.2.8
   Adenine + 5-Phospho-alpha-D-ribose 1-diphosphate -> AMP + Diphosphate  (cytoplasm)
   Genes: SCO1514

15. purine-nucleoside phosphorylase (Deoxyadenosine), EC 2.4.2.1
   Deoxyadenosine + Phosphate <-> 2-Deoxy-D-ribose 1-phosphate + Adenine  (cytoplasm)
   Genes: SCO4917

16. deoxyuridine phosphorylase, EC 2.4.2.1, 2.4.2.2, 2.4.2.3
   Phosphate + Deoxyuridine <-> 2-Deoxy-D-ribose 1-phosphate + Uracil  (cytoplasm)
   Genes: SCO4890

17. purine-nucleoside phosphorylase (Deoxyguanosine), EC 2.4.2.1, 2.4.2.4
   Deoxyguanosine + Phosphate <-> 2-Deoxy-D-ribose 1-phosphate + Guanine  (cytoplasm)
   Genes: SCO4917

18. purine-nucleoside phosphorylase (Deoxyinosine), EC 2.4.2.1, 2.4.2.4
   Deoxyinosine + Phosphate <-> 2-Deoxy-D-ribose 1-phosphate + Hypoxanthine  (cytoplasm)
   Genes: SCO4917

19. thymidine phosphorylase, EC 2.4.2.2, 2.4.2.4
   Phosphate + Thymidine <-> Thymine + 2-Deoxy-D-ribose 1-phosphate  (cytoplasm)
   Genes: SCO4890

20. hypoxanthine phosphoribosyltransferase (Hypoxanthine), EC 2.4.2.8
   5-Phospho-alpha-D-ribose 1-diphosphate + Hypoxanthine -> Diphosphate + IMP  (cytoplasm)
   Genes: SCO3405

21. purine-nucleoside phosphorylase (Inosine), EC 2.4.2.1, 2.4.2.15
   Phosphate + Inosine <-> alpha-D-Ribose 1-phosphate + Hypoxanthine  (cytoplasm)
   Genes: SCO4917

22. purine-nucleoside phosphorylase (Guanosine), EC 2.4.2.1, 2.4.2.15
   Phosphate + Guanosine <-> alpha-D-Ribose 1-phosphate + Guanine  (cytoplasm)
   Genes: SCO4917

23. guanine phosphoribosyltransferase, EC 2.4.2.22, 2.4.2.7, 2.4.2.8
   5-Phospho-alpha-D-ribose 1-diphosphate + Guanine -> GMP + Diphosphate  (cytoplasm)
   Genes: SCO3405

24. guanylate kinase (GMP:ATP, irreversible)
   GMP + ATP -> ADP + GDP  (cytoplasm)
   Genes: SCO1479

25. guanylate kinase (GMP:dATP, irreversible)
   dATP + GMP -> GDP + dADP  (cytoplasm)
   Genes: SCO1479

26. deoxyadenylate kinase, EC 2.7.4.11, 2.7.4.13, 2.7.4.3
   ATP + dAMP <-> dADP + ADP  (cytoplasm)
   Genes: SCO4723

27. nucleoside-diphosphate kinase (ATP:dADP), EC 2.7.4.6
   ATP + dADP <-> dATP + ADP  (cytoplasm)
   Genes: SCO2612

28. Nucleoside triphosphate pyrophosphorylase (datp), EC 3.6.1.19, 3.6.1.9
   dATP + H2O -> dAMP + Diphosphate + H+  (cytoplasm)
   Genes: SCO3100

29. uracil phosphoribosyltransferase, EC 2.4.2.9
   5-Phospho-alpha-D-ribose 1-diphosphate + Uracil -> UMP + Diphosphate  (cytoplasm)
   Genes: SCO1488

30. UMP kinase, EC 2.7.4.14, 2.7.4.22, 2.7.4.4
   UMP + ATP <-> UDP + ADP  (cytoplasm)
   Genes: SCO5626

31. xanthine dehydrogenase, EC 1.17.1.4
   Nicotinamide adenine dinucleotide + H2O + Xanthine -> Urate + H+ + Nicotinamide adenine dinucleotide - reduced  (cytoplasm)
   Genes: (SCO6170 and SCO4971 and SCO4972 and SCO1132 and SCO0691 and SCO6172 and SCO2940) or (SCO1133 and SCO0690 and SCO4972 and SCO1132 and SCO0691)

32. adenylate kinase, EC 2.7.4.3
   ATP + AMP <-> 2 ADP  (cytoplasm)
   Genes: SCO4723

33. adentylate kinase (GTP, irreversible)
   GTP + AMP -> ADP + GDP  (cytoplasm)
   Genes: SCO4723

34. adenylate cyclase, EC 4.6.1.1
   ATP -> Diphosphate + cAMP  (cytoplasm)
   Genes: SCO4928

35. 3',5'-cyclic-nucleotide phosphodiesterase, EC 3.1.4.17, 3.1.4.53
   H2O + cAMP -> AMP + H+  (cytoplasm)
   Genes: SCO6075

36. adenosine kinase, EC 2.7.1.20, 2.7.1.74
   Adenosine + ATP -> ADP + AMP + H+  (cytoplasm)
   Genes: SCO2158

37. ADPribose diphosphatase, EC 3.6.1.13
   H2O + ADPribose -> alpha-D-Ribose 5-phosphate + 2 H+ + AMP  (cytoplasm)
   Genes: SCO1775

38. Cytosine deaminase, EC 3.5.4.1
   H+ + H2O + Cytosine -> Uracil + Ammonium  (cytoplasm)
   Genes: SCO4634

39. cytidine deaminase, EC 3.5.4.5
   H2O + Cytidine + H+ -> Uridine + Ammonium  (cytoplasm)
   Genes: SCO4889

40. cytidylate kinase (CMP), EC 2.7.4.14, 2.7.4.25
   ATP + CMP <-> CDP + ADP  (cytoplasm)
   Genes: SCO1760

41. nucleoside-diphosphate kinase (ATP:CDP), EC 2.7.4.6
   CDP + ATP <-> ADP + CTP  (cytoplasm)
   Genes: SCO2612

42. dCTP deaminase, EC 3.5.4.13
   CTP + H+ + H2O -> UTP + Ammonium  (cytoplasm)
   Genes: SCO3678

43. nucleoside-diphosphate kinase (ATP:UDP), EC 2.7.4.6
   UDP + ATP <-> UTP + ADP  (cytoplasm)
   Genes: SCO2612

44. Nucleoside triphosphate pyrophosphorylase (utp), EC 3.6.1.8, 3.6.1.9
   UTP + H2O -> Diphosphate + H+ + UMP  (cytoplasm)
   Genes: SCO3100

45. nucleoside-triphosphatase (CTP), EC 3.6.1.15, 3.6.1.5
   H2O + CTP -> Phosphate + CDP + H+  (cytoplasm)
   Genes: SCO6149

46. ribonucleoside-diphosphate reductase (CDP), EC 1.17.4.1
   Reduced thioredoxin + CDP -> Oxidized thioredoxin + H2O + dCDP  (cytoplasm)
   Genes: (SCO5225 and SCO5805 and SCO5226) or (SCO0885 and SCO5805 and SCO5226) or SCO3889 or SCO5438 or SCO3889 or SCO5438

47. cytidylate kinase (dCMP), EC 2.7.4.13, 2.7.4.14, 2.7.4.25
   dCMP + ATP <-> ADP + dCDP  (cytoplasm)
   Genes: SCO1760

48. nucleoside-diphosphate kinase (ATP:dCDP), EC 2.7.4.6
   dCDP + ATP <-> ADP + dCTP  (cytoplasm)
   Genes: SCO2612

49. dCTP deaminase, EC 3.5.4.13
   H+ + H2O + dCTP -> Ammonium + dUTP  (cytoplasm)
   Genes: SCO3678

50. dUTP diphosphatase, EC 3.6.1.-, 3.6.1.23, 3.6.1.9
   H2O + dUTP -> dUMP + Diphosphate + H+  (cytoplasm)
   Genes: SCO5868

51. thymidylate synthase (Flavin-dependent), EC 2.1.1.45
   5,10-Methylenetetrahydrofolate + dUMP + Reduced FMN -> 5,6,7,8-Tetrahydrofolate + dTMP + FMN  (cytoplasm)
   Genes: SCO5743

52. dTMP kinase, EC 2.7.4.12, 2.7.4.13, 2.7.4.9
   dTMP + ATP <-> ADP + dTDP  (cytoplasm)

53. nucleoside-diphosphate kinase (ATP:dTDP), EC 2.7.4.6
   dTDP + ATP <-> ADP + dTTP  (cytoplasm)
   Genes: SCO2612

54. Nucleoside triphosphate pyrophosphorylase (dttp), EC 3.6.1.19, 3.6.1.9
   dTTP + H2O -> dTMP + H+ + Diphosphate  (cytoplasm)
   Genes: SCO3100

55. nucleoside-diphosphate kinase (ATP:dUDP), EC 2.7.4.6
   dUDP + ATP <-> ADP + dUTP  (cytoplasm)
   Genes: SCO2612

56. Nucleoside triphosphate pyrophosphorylase (dctp), EC 3.6.1.12, 3.6.1.65, 3.6.1.9
   H2O + dCTP -> dCMP + Diphosphate + H+  (cytoplasm)
   Genes: SCO3100

57. ribonucleoside-diphosphate reductase (CDP) (mycothiol)
   CDP + 2 mycothiol (reduced) -> mycothiol (oxidized - dimer) + dCDP + H2O  (cytoplasm)
   Genes: (SCO5225 and SCO5805 and SCO5226) or SCO5805 or SCO5226

58. Nucleoside triphosphate pyrophosphorylase (ctp), EC 3.6.1.65, 3.6.1.8, 3.6.1.9
   H2O + CTP -> CMP + Diphosphate + H+  (cytoplasm)
   Genes: SCO3100

59. Deoxyadenosine deaminase, EC 3.5.4.4
   H+ + Deoxyadenosine + H2O -> Ammonium + Deoxyinosine  (cytoplasm)
   Genes: SCO2546 or SCO5662 or SCO4644 or SCO7268 or SCO4901 or SCO7268 or SCO4901

60. deoxycytidine deaminase, EC 3.5.4.5
   H2O + Deoxycytidine + H+ -> Ammonium + Deoxyuridine  (cytoplasm)
   Genes: SCO4889

61. deoxyuridine kinase (ATP:Deoxyuridine), EC 2.7.1.145, 2.7.1.21
   Deoxyuridine + ATP -> dUMP + ADP + H+  (cytoplasm)
   Genes: SCO5845

62. guanylate cyclase, EC 4.6.1.1, 4.6.1.2
   GTP -> 3',5'-Cyclic GMP + Diphosphate  (cytoplasm)
   Genes: SCO4928

63. 3',5'-cyclic-nucleotide phosphodiesterase, EC 3.1.4.17, 3.1.4.35
   H2O + 3',5'-Cyclic GMP -> GMP + H+  (cytoplasm)
   Genes: SCO6075

64. nucleoside-diphosphate kinase (ATP:GDP), EC 2.7.4.6
   GDP + ATP <-> GTP + ADP  (cytoplasm)
   Genes: SCO2612

65. nicotinate-nucleotide adenylyltransferase
   H+ + ATP + Nicotinate D-ribonucleotide -> Deamino-NAD+ + Diphosphate  (cytoplasm)
   Genes: SCO2579

66. 5'-nucleotidase (XMP)
   H2O + Xanthosine 5'-phosphate -> Xanthosine + Phosphate  (extracellular)
   Genes: SCO4152

67. 5'-nucleotidase (IMP)
   IMP + H2O -> Inosine + Phosphate  (extracellular)
   Genes: SCO4152

68. 5'-nucleotidase (dIMP)
   dIMP + H2O -> Phosphate + Deoxyinosine  (extracellular)
   Genes: SCO4152

69. 5'-nucleotidase (dUMP)
   dUMP + H2O -> Phosphate + Deoxyuridine  (extracellular)
   Genes: SCO4152

70. 5'-nucleotidase (UMP), EC 3.1.3.5
   UMP + H2O -> Uridine + Phosphate  (extracellular)
   Genes: SCO4152

71. 5'-nucleotidase (dCMP)
   H2O + dCMP -> Deoxycytidine + Phosphate  (extracellular)
   Genes: SCO4152

72. 5'-nucleotidase (CMP), EC 3.1.3.5, 3.1.3.91
   CMP + H2O -> Cytidine + Phosphate  (extracellular)
   Genes: SCO4152

73. 5'-nucleotidase (dTMP)
   H2O + dTMP -> Phosphate + Thymidine  (extracellular)
   Genes: SCO4152

74. 5'-nucleotidase (dAMP)
   H2O + dAMP -> Deoxyadenosine + Phosphate  (extracellular)
   Genes: SCO4152

75. 5'-nucleotidase (AMP), EC 3.1.3.5
   H2O + AMP -> Adenosine + Phosphate  (extracellular)
   Genes: SCO4152

76. 5'-nucleotidase (dGMP)
   H2O + dGMP -> Deoxyguanosine + Phosphate  (extracellular)
   Genes: SCO4152

77. 5'-nucleotidase (GMP), EC 3.1.3.5
   H2O + GMP -> Guanosine + Phosphate  (extracellular)
   Genes: SCO4152

78. nucleoside-triphosphatase (ATP), EC 3.6.1.15, 3.6.1.3, 3.6.1.5
   H2O + ATP -> Phosphate + ADP + H+  (cytoplasm)
   Genes: SCO6149

79. nucleoside-triphosphatase (GTP), EC 3.6.1.15, 3.6.1.5, 3.6.5.1
   H2O + GTP -> Phosphate + GDP + H+  (cytoplasm)
   Genes: SCO6149

80. Nucleoside triphosphate pyrophosphorylase (ditp), EC 3.6.1.-, 3.6.1.66
   H2O + dITP -> Diphosphate + H+ + dIMP  (cytoplasm)
   Genes: SCO2902

81. Nucleoside triphosphate pyrophosphorylase (xtp), EC 3.6.1.-, 3.6.1.66
   H2O + XTP -> Xanthosine 5'-phosphate + Diphosphate + H+  (cytoplasm)
   Genes: SCO2902

82. Nucleoside triphosphate pyrophosphorylase (gtp), EC 3.6.1.-, 3.6.1.8, 3.6.1.9
   GTP + H2O -> Diphosphate + GMP + H+  (cytoplasm)
   Genes: SCO3100

83. Nucleoside triphosphate pyrophosphorylase (atp), EC 3.6.1.8, 3.6.1.9
   H2O + ATP -> AMP + H+ + Diphosphate  (cytoplasm)
   Genes: SCO3100

84. Nucleoside triphosphate tripolyhydrolase
   H2O + GTP -> Inorganic triphosphate + Guanosine  (cytoplasm)
   Genes: SCO2470

85. adenylate kinase (Inorganic triphosphate, irreversible)
   Inorganic triphosphate + AMP -> Diphosphate + ADP  (cytoplasm)
   Genes: SCO4723

86. ribonucleoside-diphosphate reductase (ADP), EC 1.17.4.1
   Reduced thioredoxin + ADP -> H2O + dADP + Oxidized thioredoxin  (cytoplasm)
   Genes: (SCO5225 and SCO5805 and SCO5226) or (SCO0885 and SCO5805 and SCO5226) or SCO3889 or SCO5438 or SCO3889 or SCO5438

87. ribonucleoside-diphosphate reductase (ADP) (mycothiol)
   2 mycothiol (reduced) + ADP -> H2O + mycothiol (oxidized - dimer) + dADP  (cytoplasm)
   Genes: (SCO5225 and SCO5805 and SCO5226) or SCO5805 or SCO5226

88. ribonucleoside-diphosphate reductase (GDP), EC 1.17.4.1
   Reduced thioredoxin + GDP -> H2O + Oxidized thioredoxin + dGDP  (cytoplasm)
   Genes: (SCO5225 and SCO5805 and SCO5226) or (SCO0885 and SCO5805 and SCO5226) or SCO3889 or SCO5438 or SCO3889 or SCO5438

89. deoxyguanylate kinase (dGMP:ATP), EC 2.7.4.12, 2.7.4.13, 2.7.4.8
   dGMP + ATP <-> ADP + dGDP  (cytoplasm)
   Genes: SCO1479

90. nucleoside-diphosphate kinase (ATP:dGDP), EC 2.7.4.6
   ATP + dGDP <-> dGTP + ADP  (cytoplasm)
   Genes: SCO2612

91. Nucleoside triphosphate pyrophosphorylase (dgtp), EC 3.6.1.-, 3.6.1.19, 3.6.1.9
   H2O + dGTP -> H+ + dGMP + Diphosphate  (cytoplasm)
   Genes: SCO3100

92. Nucleoside triphosphate tripolyhydrolase, EC 3.1.5.1
   dGTP + H2O -> Inorganic triphosphate + Deoxyguanosine  (cytoplasm)
   Genes: SCO2470

93. ribonucleoside-diphosphate reductase (GDP) (mycothiol)
   2 mycothiol (reduced) + GDP -> dGDP + mycothiol (oxidized - dimer) + H2O  (cytoplasm)
   Genes: (SCO5225 and SCO5805 and SCO5226) or SCO5805 or SCO5226

94. ribonucleoside-diphosphate reductase (UDP), EC 1.17.4.1
   Reduced thioredoxin + UDP -> H2O + Oxidized thioredoxin + dUDP  (cytoplasm)
   Genes: (SCO5225 and SCO5805 and SCO5226) or (SCO0885 and SCO5805 and SCO5226) or SCO3889 or SCO5438 or SCO3889 or SCO5438

95. ribonucleoside-diphosphate reductase (UDP) (mycothiol)
   2 mycothiol (reduced) + UDP -> H2O + dUDP + mycothiol (oxidized - dimer)  (cytoplasm)
   Genes: (SCO5225 and SCO5805 and SCO5226) or SCO5805 or SCO5226

96. thymidine kinase (ATP:thymidine), EC 2.7.1.145, 2.7.1.21
   Thymidine + ATP -> dTMP + H+ + ADP  (cytoplasm)
   Genes: SCO5845

97. Xanthosine hydrolase, EC 3.2.2.1
   Xanthosine + H2O -> Xanthine + D-Ribose  (cytoplasm)
   Genes: SCO3779

98. adentylate kinase (ITP, irreversible)
   ITP + AMP -> IDP + ADP  (cytoplasm)
   Genes: SCO4723

99. nucleoside-diphosphate kinase (ATP:IDP), EC 2.7.4.6
   IDP + ATP <-> ADP + ITP  (cytoplasm)
   Genes: SCO2612

100. nucleoside-triphosphatase (ITP), EC 3.6.1, 3.6.1.5
   H2O + ITP -> Phosphate + H+ + IDP  (cytoplasm)
   Genes: SCO6149

101. Nucleoside triphosphate pyrophosphorylase (itp), EC 3.6.1.-, 3.6.1.8, 3.6.1.9
   H2O + ITP -> Diphosphate + IMP + H+  (cytoplasm)
   Genes: SCO2902

Genes: SCO2015, SCO2546, SCO5662, SCO4644, SCO7268, SCO4901, SCO4723, SCO4928, SCO2158, SCO1775, SCO1514, SCO4634, SCO4889, SCO1760, SCO3678, SCO1479, SCO5845, SCO4890, SCO5868, SCO3405, SCO6170, SCO4971, SCO4972, SCO1132, SCO0691, SCO6172, SCO2940, SCO1134, SCO0689, SCO1133, SCO0690, SCO3779, SCO2612, SCO2579, SCO4152, SCO6149, SCO3100, SCO2902, SCO2470, SCO6075, SCO4917, SCO5225, SCO5805, SCO5226, SCO0885, SCO3889, SCO5438, SCO5743, SCO5626, SCO1488